One subsystem of EMBL GEMs Pseudoxanthomonas suwonensis J47, a genome-scale metabolic model of Pseudoxanthomonas suwonensis J47: 3 reactions and 1 gene.
The model file names no subsystems; reactions are grouped by the subsystem or pathway that their identifiers have in BiGG, VMH, KEGG or MetaCyc, so a group may be only a fragment of its pathway.

reaction | equation | compartment | EC | gene rule | PMID
Glucan hydrolysis by beta-1,4- and beta-1,3 glucosidase | 249 H2O + Beta-1,3/1,4-glucan (Barley, n=1500, Glc beta1->3,4 Glc) => 250 Beta-1,3/1,4-glucan (Barley, n=6, Glc beta1->3,4 Glc) | extracellular space | - | WP_037060057.1 | -
Glucan hydrolysis by beta-1,4- and beta-1,3 glucosidase | 309 H2O + Beta-1,3/1,4-glucan (Barley, n=1500, Glc beta1->3,4 Glc) => 180 Beta-1,3/1,4-glucan (Barley, n=4, Glc beta1->3,4 Glc) + 130 Beta-1,3/1,4-glucan (Barley, n=6, Glc beta1->3,4 Glc) | extracellular space | - | WP_037060057.1 | -
Glucan hydrolysis by beta-1,4- and beta-1,3 glucosidase | 374 H2O + Beta-1,3/1,4-glucan (Barley, n=1500, Glc beta1->3,4 Glc) => 375 Beta-1,3/1,4-glucan (Barley, n=4, Glc beta1->3,4 Glc) | extracellular space | - | WP_037060057.1 | -

Subsystem: Glucan Metabolism